One subsystem of 158879.11 (emmamglass/PATHGENN), a genome-scale metabolic model of Staphylococcus aureus subsp. aureus N315: 10 reactions and 10 genes.
The model file names no subsystems; reactions are grouped by the subsystem or pathway that their identifiers have in BiGG, VMH, KEGG or MetaCyc, so a group may be only a fragment of its pathway.
The model names genes by KEGG entries, such as sau:SA0468. These are probably homologs, not this organism's own genes.

1. 6-Methylthiopurine 5'-Monophosphate Ribonucleotide:Diphosphate Phospho-D-Ribosyltransferase, EC 2.4.2.8
   6-Methylmercaptopurine + PRPP <-> 6-Methylthioinosine-5'-monophosphate + PPi + H+  (cytosol)
   Genes: sau:SA0468

2. 6-Thioinosine 5'-Monophosphate:Diphosphate Phospho-D-Ribosyltransferase, EC 2.4.2.8
   Mercaptopurine + PRPP <-> 6-Thioinosine 5'-monophosphate + PPi + H+  (cytosol)
   Genes: sau:SA0468

3. 6-thioinosine 5'-monophosphate:NAD+ oxidoreductase, EC 1.1.1.205
   6-Thioinosine 5'-monophosphate + H2O + NAD <-> 6-Thioxanthine 5'-monophosphate + NADH + H+  (cytosol)
   Genes: bzg:C4H11_10405 or sau:SA0375

4. 6-Thioxanthine 5'-Monophosphate:L-Glutamine Amido-Ligase (Amp-Forming), EC 6.3.5.2
   6-Thioxanthine 5'-monophosphate + H2O + ATP + L-Glutamine <-> 6-Thioguanosine monophosphate + PPi + AMP + L-Glutamate + 3 H+  (cytosol)
   Genes: lsz:JCM16776_0247 or sau:SA0376

5. 6-Thioguanosine Monophosphate:Diphosphate Phospho-D-Ribosyltransferase, EC 2.4.2.8
   Thioguanine + PRPP <-> PPi + H+ + 6-Thioguanosine monophosphate  (cytosol)
   Genes: sau:SA0468

6. ATP:5-fluorodeoxyuridine 5'-phosphotransferase, EC 2.7.1.21
   Floxuridine + ATP <-> 5-Fluorodeoxyuridine monophosphate + ADP + H+  (cytosol)
   Genes: sau:SA1921

7. ATP:5-fluorouridine 5'-phosphotransferase, EC 2.7.1.48
   5-Fluorouridine + ATP <-> 5-Fluorouridine monophosphate + ADP + H+  (cytosol)
   Genes: brr:C1N80_08300 or sau:SA1439

8. 5'-deoxy-5-fluorocytidine aminohydrolase, EC 3.5.4.5
   5'-Deoxy-5-fluorocytidine + H2O + H+ <-> Doxifluridine + NH3  (cytosol)
   Genes: sau:SA1397

9. acetyl-CoA:acetylhydrazine N-acetyltransferase, EC 2.3.1.5
   Acetylhydrazine + Acetyl-CoA -> Diacetylhydrazine + CoA  (cytosol)
   Genes: pbj:VN24_21995

10. acetyl-CoA: isoniazid N-acetyltransferase, EC 2.3.1.5
   Isoniazid + Acetyl-CoA -> N-Acetylisoniazid + CoA  (cytosol)
   Genes: pbj:VN24_21995

Genes: lsz:JCM16776_0247, sau:SA0376, bzg:C4H11_10405, sau:SA0375, sau:SA0468, sau:SA1921, brr:C1N80_08300, sau:SA1439, sau:SA1397, pbj:VN24_21995

Subsystem: Drug metabolism - other enzymes